Cardiolipin Biosynthesis CL(18:4(6Z,9Z,12Z,15Z)/18:2(9Z,12Z)/18:2(9Z,12Z)/18:4(6Z,9Z,12Z,15Z)) (SMP0660486)

Organism: Rattus norvegicus
Category: Metabolite Pathway / Metabolic

Summary
Cardiolipin (CL) is an important component of the inner mitochondrial membrane where it constitutes about 20% of the total lipid composition. It is essential for the optimal function of numerous enzymes that are involved in mitochondrial energy metabolism (Wikipedia). Cardiolipin biosynthesis occurs mainly in the mitochondria, but there also exists an alternative synthesis route for CDP-diacylglycerol that takes place in the endoplasmic reticulum. This second route may supplement this pathway. All membrane-localized enzymes are coloured dark green in the image. First, dihydroxyacetone phosphate (or glycerone phosphate) from glycolysis is used by the cytosolic enzyme glycerol-3-phosphate dehydrogenase [NAD(+)] to synthesize sn-glycerol 3-phosphate. Second, the mitochondrial outer membrane enzyme glycerol-3-phosphate acyltransferase esterifies an acyl-group to the sn-1 position of sn-glycerol 3-phosphate to form 1-acyl-sn-glycerol 3-phosphate (lysophosphatidic acid or LPA). Third, the enzyme 1-acyl-sn-glycerol-3-phosphate acyltransferase converts LPA into phosphatidic acid (PA or 1,2-diacyl-sn-glycerol 3-phosphate) by esterifying an acyl-group to the sn-2 position of the glycerol backbone. PA is then transferred to the inner mitochondrial membrane to continue cardiolipin synthesis. Fourth, magnesium-dependent phosphatidate cytidylyltransferase catalyzes the conversion of PA into CDP-diacylglycerol. Fifth, CDP-diacylglycerol--glycerol-3-phosphate 3-phosphatidyltransferase synthesizes phosphatidylglycerophosphate (PGP). Sixth, phosphatidylglycerophosphatase and protein-tyrosine phosphatase dephosphorylates PGP to form phosphatidylglycerol (PG). Last, cardiolipin synthase catalyzes the synthesis of cardiolipin by transferring a phosphatidyl group from a second CDP-diacylglycerol to PG. It requires a divalent metal cation cofactor.

References
PMID 15057822, PMID 22673903, PMID 15489334, PMID 15632090